# Styrene degradation - Planococcus sp. PAMC 21323
KEGG pathway pln00643
Organism: Planococcus sp. PAMC 21323 (Prokaryotes > Bacteria > Bacilli > Planococcus)
Genes are placed on KEGG's reference pathway by orthology. The organism may not use every step.
Class: Metabolism > Xenobiotics biodegradation and metabolism

[Reactions]
  Acrylamide => Acrylic acid. Acrylic acid + Ammonia <=> Acrylamide + H2O (R05551, EC 3.5.1.4). Catalysed by amidase: Plano_0571.
  3-Vinylcatechol => 2-Hydroxy-6-oxoocta-2,4,7-trienoate. 3-Vinylcatechol + Oxygen <=> 2-Hydroxy-6-oxoocta-2,4,7-trienoate (R05404, EC 1.13.11.2). Catalysed by catechol 2,3-dioxygenase: Plano_0315.
  2-Phenylacetamide => Phenylacetic acid. 2-Phenylacetamide + H2O <=> Phenylacetic acid + Ammonia (R02540, EC 3.5.1.4). Catalysed by amidase: Plano_0571.
